Drug metabolism in Enterococcus faecalis TX0635 WH245
Subsystem of AGORA2 Enterococcus faecalis TX0635 WH245, a genome-scale metabolic model of Enterococcus faecalis TX0635 WH245, version 2.01. It holds 6 reactions and 7 genes.

1. Alkaline Phosphatase (Fostamatinib)
   O2 + R788 (Fostamatinib) -> Carbon dioxide + proton + hydrogenphosphate + R406  (cytosol)
   Genes: 749509.5.2805.peg

2. Chloramphenicol Microbiota nitroreduction
   Chloramphenicol + proton + Nicotinamide adenine dinucleotide phosphate - reduced <-> Water + Nicotinamide adenine dinucleotide phosphate + Nitrosochloramphenicol  (cytosol)
   Genes: 749509.5.399.peg

3. Clonazepam Microbiota nitroreduction
   Clonazepam + 3 proton + 3 Nicotinamide adenine dinucleotide phosphate - reduced <-> 7-Aminoclonazepam + 2 Water + 3 Nicotinamide adenine dinucleotide phosphate  (cytosol)
   Genes: 749509.5.399.peg

4. Cytidine Deaminase (Gemcitabine)
   Gemcitabine + Water + proton -> 2,2-Difluorodeoxyuridine + Ammonium  (cytosol)
   Genes: 749509.5.200.peg

5. Cytosine Deaminase (5-Fluorocytosine)
   5-Fluorocytosine + Water + proton -> 5-Fluorouracil + Ammonium  (cytosol)
   Genes: 749509.5.376.peg or 749509.5.388.peg or 749509.5.945.peg or 749509.5.946.peg

6. Nitrazepam Microbiota nitroreduction
   3 proton + 3 Nicotinamide adenine dinucleotide phosphate - reduced + Nitrazepam, Benzalin, Neozepam <-> 7-Amino Nitrozepam + 2 Water + 3 Nicotinamide adenine dinucleotide phosphate  (cytosol)
   Genes: 749509.5.399.peg